One subsystem of Path2Models BMID000000142051, a genome-scale metabolic model of Chlamydia psittaci GR9: 2 reactions and 1 gene.
The model assigns no subsystems; reactions are grouped by the KEGG pathway of their KEGG reaction, so a group may be only a fragment of its pathway. Arrows are two-way because the pipeline did not curate directions.

1. Nicotinate D-ribonucleotide phosphohydrolase, EC 3.1.3.5
   nicotinate beta-D-ribonucleotide + H2O <=> beta-D-ribosylnicotinate + phosphate  (intracellular)
   Genes: B598_0569

2. Nicotinamide ribonucleotide phosphohydrolase, EC 3.1.3.5
   H2O + beta-nicotinamide D-ribonucleotide <=> beta-nicotinamide D-riboside + phosphate  (intracellular)
   Genes: B598_0569

Subsystem: Nicotinate and nicotinamide metabolism